AGORA2 Staphylococcus aureus subsp aureus VRS9: Tryptophan metabolism
Organism: Staphylococcus aureus subsp aureus VRS9
9 reactions and 14 genes.

1. Acetyl Coenzyme A C-Acetyltransferase (ACACT1r), EC 2.3.1.9
   2 Acetyl-CoA ⇌ Acetoacetyl-CoA + Coenzyme A  (cytosol)
   Genes: (MQQ_RS07210 or MQQ_RS08245 or MQQ_RS06605) or (MQQ_RS07210 or MQQ_RS08245)

2. anthranilate synthase (ANS), EC 4.1.3.27
   chorismate + L-glutamine → anthranilate + L-glutamate + proton + Pyruvate  (cytosol)
   Genes: 1116222.3.1259_1.peg or 1116222.3.1260_2.peg

3. anthranilate phosphoribosyltransferase (ANPRT), EC 2.4.2.18
   anthranilate + 5-Phospho-alpha-D-ribose 1-diphosphate → Diphosphate + N-(5-Phospho-D-ribosyl)anthranilate  (cytosol)
   Genes: 1116222.3.1261_5.peg

4. phosphoribosylanthranilate isomerase (PRAI), EC 5.3.1.24
   N-(5-Phospho-D-ribosyl)anthranilate ⇌ 1-(2-Carboxyphenylamino)-1-deoxy-D-ribulose 5-phosphate  (cytosol)
   Genes: 1116222.3.1263_6.peg

5. indole-3-glycerol-phosphate synthase (IGPS), EC 4.1.1.48
   1-(2-Carboxyphenylamino)-1-deoxy-D-ribulose 5-phosphate + proton → C-(3-Indolyl)-glycerol 3-phosphate + Carbon dioxide + Water  (cytosol)
   Genes: 1116222.3.1262_9.peg

6. tryptophan synthase (indoleglycerol phosphate) (TRPS1), EC 4.2.1.20
   C-(3-Indolyl)-glycerol 3-phosphate + L-serine → Glyceraldehyde 3-phosphate + Water + L-tryptophan  (cytosol)
   Genes: 1116222.3.1264_11.peg or 1116222.3.1265_10.peg

7. (1S,2R)-1-C-(indol-3-yl)glycerol 3-phosphate (TRPS3r), EC 4.2.1.20
   C-(3-Indolyl)-glycerol 3-phosphate ⇌ Glyceraldehyde 3-phosphate + Indole  (cytosol)
   Genes: MQQ_RS11825 and MQQ_RS11820

8. tryptophan synthase (indole) (TRPS2), EC 4.2.1.122, 4.2.1.20
   Indole + L-serine → Water + L-tryptophan  (cytosol)
   Genes: MQQ_RS11820 and MQQ_RS11825

9. anthranilate synthase 2 (ANS2), EC 4.1.3.27
   chorismate + Ammonium → anthranilate + Water + proton + Pyruvate  (cytosol)
   Genes: MQQ_RS11800 and MQQ_RS11795

Genes: MQQ_RS07210, MQQ_RS08245, MQQ_RS06605, 1116222.3.1261_5.peg, 1116222.3.1259_1.peg, 1116222.3.1260_2.peg, MQQ_RS11800, MQQ_RS11795, 1116222.3.1262_9.peg, 1116222.3.1263_6.peg, 1116222.3.1264_11.peg, 1116222.3.1265_10.peg, MQQ_RS11820, MQQ_RS11825